One subsystem of Pseudomonas fluorescens PfO-1 (ModelSEED/ProjectNotebooks), a genome-scale metabolic model of Pseudomonas fluorescens: 20 reactions and 18 genes.
The model file names no subsystems; reactions are grouped by the subsystem or pathway that their identifiers have in BiGG, VMH, KEGG or MetaCyc, so a group may be only a fragment of its pathway.

1. S-Adenosyl-L-homocysteine hydrolase, EC 3.3.1.1
   S-Adenosyl-homocysteine + H2O <=> Homocysteine + Adenosine  (cytosol)
   Genes: peg_4861

2. O-Acetyl-L-homoserine acetate-lyase (adding methanethiol)
   H2S2O3 + trdrd + O-Acetyl-L-homoserine <=> Sulfite + Homocysteine + Acetate + trdox  (cytosol)
   Genes: peg_2222

3. 5-Methyltetrahydropteroyltri-L-glutamate:L-homocysteine, EC 2.1.1.14
   5-Methyltetrahydropteroyltri-L-glutamate + Homocysteine <=> Tetrahydropteroyltri-L-glutamate + L-Methionine  (cytosol)
   Genes: peg_5584

4. L-methionine:oxidized-thioredoxin S-oxidoreductase, EC 1.8.4.13, 1.8.4.14
   H2O + trdox + L-Methionine <=> trdrd + L-Methionine S-oxide  (cytosol)
   Genes: peg_1478

5. ATP:L-methione S-adenosyltransferase, EC 2.5.1.6
   H2O + ATP + L-Methionine => S-Adenosyl-L-methionine + PPi + Phosphate  (cytosol)
   Genes: peg_4769

6. S-Adenosyl-L-methionine carboxy-lyase, EC 4.1.1.50
   S-Adenosyl-L-methionine + H+ => S-Adenosylmethioninamine + CO2  (cytosol)
   Genes: peg_5708

7. S-Adenosylmethioninamine:putrescine 3-aminopropyltransferase, EC 2.5.1.16
   Putrescine + S-Adenosylmethioninamine <=> 5-Methylthioadenosine + H+ + Spermidine  (cytosol)
   Genes: peg_1833

8. 5'-Methylthioadenosine:orthophosphate, EC 2.4.2.28
   5-Methylthioadenosine + H+ + Phosphate <=> Adenine + methylthioribose-1-phosphate  (cytosol)
   Genes: peg_3598

9. 5-Methylthio-5-deoxy-D-ribose-1-phosphate ketol-isomerase, EC 5.3.1.23
   methylthioribose-1-phosphate <=> methylthioribulose-1-phosphate  (cytosol)
   Genes: peg_2536

10. S-Methyl-5-thio-D-ribulose-1-phosphate hydro-lyase, EC 4.2.1.109
   methylthioribulose-1-phosphate => H2O + 2,3-diketo5-methylthio-1-phosphopentane  (cytosol)
   Genes: peg_1825

11. 5-Methyltetrahydrofolate:L-homocysteine S-methyltransferase, EC 2.1.1.13
   5-Methyltetrahydrofolate + Homocysteine <=> L-Methionine + Tetrahydrofolate  (cytosol)
   Genes: peg_3648

12. O-Succinyl-L-homoserine succinate-lyase (adding cysteine), EC 2.5.1.-, 2.5.1.48
   O-Succinyl-L-homoserine + H2S <=> Succinate + Homocysteine + H+  (cytosol)
   Genes: peg_2222

13. serine O-acetyltransferase, EC 2.3.1.30
   Acetyl-CoA + L-Serine => CoA + O-Acetyl-L-serine  (cytosol)
   Genes: peg_440 or peg_4151

14. O3-Acetyl-L-serine acetate-lyase (adding hydrogen sulfide), EC 2.5.1.47, 2.5.1.65
   O-Acetyl-L-serine + H2S => H+ + Acetate + L-Cysteine  (cytosol)
   Genes: peg_503

15. L-Cysteine L-homocysteine-lyase (deaminating), EC 4.1.99.1, 4.4.1.1, 4.4.1.28
   H2O + L-Cysteine => NH3 + Pyruvate + H2S  (cytosol)
   Genes: peg_2648

16. O-Acetyl-L-homoserine acetate-lyase (adding methanethiol), EC 2.5.1.49, 4.2.99.10
   O-Acetyl-L-homoserine + H2S => Homocysteine + H+ + Acetate  (cytosol)
   Genes: peg_2222

17. Acetyl-CoA:L-homoserine O-acetyltransferase, EC 2.3.1.31
   Acetyl-CoA + L-Homoserine => CoA + O-Acetyl-L-homoserine  (cytosol)
   Genes: peg_4990

18. 2,3-diketo-5-methylthiopentyl-1-phosphate enolase, EC 3.1.3.77, 5.3.2.5
   2-Hydroxy-3-keto-5-methylthiopentenyl-1-phosphate + H+ => 2,3-diketo5-methylthio-1-phosphopentane  (cytosol)
   Genes: peg_1827

19. 2-hydroxy-3-keto-5-methylthiopentenyl-1-phosphate phophatase, EC 3.1.3.77, 3.1.3.87
   2-Hydroxy-3-keto-5-methylthiopentenyl-1-phosphate + H2O => H+ + 1,2-dihydroxy-3-keto-5-methylthiopentene + Phosphate  (cytosol)
   Genes: peg_1827

20. 1,2-dihydroxy-5-(methylthio)pent-1-en-3-one:oxygen oxidoreductase, EC 1.13.11.54
   O2 + 1,2-dihydroxy-3-keto-5-methylthiopentene => 4-methylthio 2-oxobutyrate + H+ + Formate  (cytosol)
   Genes: peg_1826

Subsystem: Cysteine and methionine metabolism